One subsystem of P3_C11 (Mvgnu/glyclact), a genome-scale metabolic model of an organism or community that the file does not name: 3 reactions and 2 genes.
The model file names no subsystems; reactions are grouped by the subsystem or pathway that their identifiers have in BiGG, VMH, KEGG or MetaCyc, so a group may be only a fragment of its pathway.

1. Acetolactate synthase (step 2)
   2-(alpha-Hydroxyethyl)thiamine diphosphate + Pyruvate => (S)-2-Acetolactate + Thiamine diphosphate  (cytosol)
   Genes: FEBAMMCA_01574 or FEBAMMCA_02990

2. Ketol-acid reductoisomerase
   (S)-2-Aceto-2-hydroxybutanoate => (R)-3-Hydroxy-3-methyl-2-oxopentanoate  (cytosol)

3. Ketol-acid reductoisomerase, (R)-2,3-Dihydroxy-3-methylpentanoate forming
   (R)-3-Hydroxy-3-methyl-2-oxopentanoate + H+ + NADPH => (R)-2,3-Dihydroxy-3-methylpentanoate + NADP+  (cytosol)

Genes: FEBAMMCA_01574, FEBAMMCA_02990

Subsystem: Amino acid metabolism: Valine, Leucine and Isoleucine biosynthesis